Raman2005 - Mycolic acid pathway of M. tuberculosis (sys-bio/temp-biomodels): genome-scale metabolic model of an organism or community that the file does not name
File MAP.xml in the GitHub repository sys-bio/temp-biomodels.
The mycobacterial cell wall is a distinctive thick layer that protects the tubercle bacillus from general antibiotics and the host’s immune system. Mycolic acids, which are long-chain α-alkyl-β-hydroxy fatty acids, are the major constituents of this protective layer, and their synthesis has been shown to be critical for the survival of M. tuberculosis. This model captures the mycolic acid pathway in M. tuberculosis with 197 metabolites participating in 219 reactions catalysed by 28 proteins. The model helps in rational identification of potential anti-tubercular drug targets.

The model has 249 reactions, 198 metabolites and 28 genes. Metabolites by compartment: cytoplasm 198.
The model file names no subsystems; reactions are grouped by the subsystem or pathway that their identifiers have in BiGG, VMH, KEGG or MetaCyc, so a group may be only a fragment of its pathway.

Subsystems (reactions, genes):
- Reactions with no subsystem: 216, 25
- Exchange and demand reactions: 29, 0
- Mycolic acid pathway: 3, 3
- Cofactor and Prosthetic Group Biosynthesis: 1, 1